One subsystem of Path2Models BMID000000140562, a genome-scale metabolic model of Geobacter sulfurreducens (strain ATCC 51573 / DSM 12127 / PCA): 51 reactions and 52 genes.
The model assigns no subsystems; reactions are grouped by the KEGG pathway of their KEGG reaction, so a group may be only a fragment of its pathway. Arrows are two-way because the pipeline did not curate directions.

1. protoheme IX farnesyltransferase, EC 2.5.1.-
   H2O + heme b + Farnesyl diphosphate ⇌ diphosphate(3-) + ferroheme o  (intracellular)
   Genes: GSU0223 or MetaCyc_GH27_229_MONOMER

2. L-glutamate:tRNA(Glu) ligase (AMP-forming), EC 6.1.1.17, 6.1.1.24
   ATP + L-glutamate + tRNA(Glu) ⇌ diphosphate(3-) + AMP + L-glutamyl-tRNA(Glu)  (intracellular)
   Genes: GSU1219 or MetaCyc_GH27_1230_MONOMER

3. L-glutamate-semialdehyde: NADP+ oxidoreductase(L-glutamyl-tRNA(Glu)-forming), EC 1.2.1.70
   H(+) + NADPH + L-glutamyl-tRNA(Glu) ⇌ (S)-4-amino-5-oxopentanoic acid zwitterion + NADP(+) + tRNA(Glu)  (intracellular)
   Genes: GSU3284 or MetaCyc_GH27_3323_MONOMER

4. (S)-4-Amino-5-oxopentanoate 4,5-aminomutase, EC 5.4.3.8
   5-aminolevulinate ⇌ (S)-4-amino-5-oxopentanoic acid zwitterion  (intracellular)
   Genes: GSU0337 or MetaCyc_GH27_342_MONOMER

5. magnesium-protoporphyrin-IX 13-monomethyl ester,NADPH:oxygen oxidoreductase (hydroxylating), EC 1.14.13.81
   H2O + NADP(+) + 131-hydroxy-magnesium-protoporphyrin IX 13-monomethyl ester ⇌ H(+) + dioxygen + NADPH + magnesium-protoporphyrin IX 13-monomethyl ester  (intracellular)
   Genes: GSU2888

6. R06268
   H2O + an oxidized electron acceptor + magnesium-protoporphyrin IX 13-monomethyl ester ⇌ AH2 + 131-hydroxy-magnesium-protoporphyrin IX 13-monomethyl ester  (intracellular)
   Genes: GSU2888

7. R06270
   AH2 + divinyl protochlorophyllide a ⇌ an oxidized electron acceptor + 131-oxo-magnesium-protoporphyrin IX 13-monomethyl ester  (intracellular)
   Genes: GSU2888

8. R06269
   AH2 + 131-oxo-magnesium-protoporphyrin IX 13-monomethyl ester ⇌ an oxidized electron acceptor + 131-hydroxy-magnesium-protoporphyrin IX 13-monomethyl ester  (intracellular)
   Genes: GSU2888

9. magnesium-protoporphyrin-IX 13-monomethyl ester,NADPH:oxygen oxidoreductase (hydroxylating), EC 1.14.13.81
   2 H2O + NADP(+) + 131-oxo-magnesium-protoporphyrin IX 13-monomethyl ester ⇌ H(+) + dioxygen + NADPH + 131-hydroxy-magnesium-protoporphyrin IX 13-monomethyl ester  (intracellular)
   Genes: GSU2888

10. Fe(II):oxygen oxidoreductase, EC 1.16.3.1
   4 H(+) + 4 Fe(2+) + dioxygen ⇌ 4 Fe(3+) + 2 H2O  (intracellular)
   Genes: GSU1307

11. protoporphyrinogen-IX:oxygen oxidoreductase, EC 1.3.3.4
   3 hydrogen peroxide + Protoporphyrin ⇌ protoporphyrinogen(2-) + 3 dioxygen  (intracellular)
   Genes: GSU0012 or MetaCyc_GH27_13_MONOMER

12. Coproporphyrinogen:oxygen oxidoreductase(decarboxylating), EC 1.3.3.3
   2 H(+) + dioxygen + coproporphyrinogen III(4-) ⇌ 2 CO(2) + 2 H2O + protoporphyrinogen(2-)  (intracellular)
   Genes: GSU0030

13. coproporphyrinogen-III:S-adenosyl-L-methionine oxidoreductase(decarboxylating), EC 1.3.99.22
   2 CO(2) + 2 5'-deoxyadenosine + protoporphyrinogen(2-) + 2 L-methionine zwitterion ⇌ 2 S-adenosyl-L-methionine + coproporphyrinogen III(4-)  (intracellular)
   Genes: GSU0030 or MetaCyc_GH27_31_MONOMER

14. S-adenosyl-L-methionine:uroporphyrin-III C-methyltransferase, EC 2.1.1.107
   H(+) + 2 S-adenosyl-L-homocysteine + dihydrosirohydrochlorin ⇌ 2 S-adenosyl-L-methionine + uroporphyrinogen III(8-)  (intracellular)
   Genes: GSU3286

15. S-adenosyl-L-methionine:cobalt-factor-II C20-methyltransferase, EC 2.1.1.151
   H(+) + S-adenosyl-L-homocysteine + cobalt-factor III ⇌ S-adenosyl-L-methionine + cobalt-sirohydrochlorin  (intracellular)
   Genes: GSU2995

16. cobalt-precorrin-4 methyltransferase, EC 2.1.1.133
   H(+) + S-adenosyl-L-homocysteine + cobalt-precorrin 5 ⇌ S-adenosyl-L-methionine + cobalt-precorrin 4  (intracellular)
   Genes: GSU2994

17. S-adenosyl-L-methionine:precorrin-4 C20-methyltransferase, EC 2.1.1.130
   H(+) + precorrin-3A(7-) + S-adenosyl-L-homocysteine ⇌ S-adenosyl-L-methionine + dihydrosirohydrochlorin  (intracellular)
   Genes: GSU2995

18. S-adenosyl-L-methionine:precorrin-4 C11 methyltransferase, EC 2.1.1.133
   H(+) + precorrin-5(8-) + S-adenosyl-L-homocysteine ⇌ precorrin-4(8-) + S-adenosyl-L-methionine  (intracellular)
   Genes: GSU2994 or MetaCyc_GH27_3033_MONOMER

19. S-Adenosyl-L-methionine:1-precorrin-6Y C5,15-methyltransferase (C-12-decarboxylating), EC 2.1.1.132
   2 H(+) + CO(2) + precorrin-8X(7-) + 2 S-adenosyl-L-homocysteine ⇌ 2 S-adenosyl-L-methionine + precorrin-6B  (intracellular)
   Genes: GSU2996 or MetaCyc_GH27_3035_MONOMER

20. S-adenosyl-L-methionine:cobalt-precorrin-5B (C1)-methyltransferase, EC 2.1.1.195
   2 H(+) + S-adenosyl-L-homocysteine + cobalt-precorrin-6A ⇌ S-adenosyl-L-methionine + Cobalt-precorrin 5B  (intracellular)
   Genes: GSU2997

21. cobalt-precorrin 5A acylhydrolase, EC 3.7.1.12
   H(+) + acetaldehyde + Cobalt-precorrin 5B ⇌ 2 H(+) + H2O + cobalt-precorrin 5  (intracellular)
   Genes: GSU2993

22. S-Adenosyl-L-methionine:uroporphyrin-III C-methyltransferase, EC 1.3.1.76, 2.1.1.107
   H(+) + NADH(2-) + sirohydrochlorin ⇌ NAD(+) + dihydrosirohydrochlorin  (intracellular)
   Genes: GSU3282

23. sirohydrochlorin cobalt-lyase, EC 4.99.1.3
   H(+) + cobalt-sirohydrochlorin ⇌ Co(2+) + sirohydrochlorin  (intracellular)
   Genes: MetaCyc_GH27_3039_MONOMER

24. hydrogenobyrinic-acid-a,c-diamide:cobalt cobalt-ligase (ADP-forming), EC 6.6.1.2
   H2O + ATP + Co(2+) + hydrogenobyrinate a,c-diamide ⇌ 3 H(+) + ADP + phosphate + cob(II)yrinic acid a,c diamide(4-)  (intracellular)
   Genes: GSU2158

25. cobyrinate:L-glutamine amido-ligase (ADP-forming), EC 6.3.5.11
   2 H(+) + 2 ADP + 2 L-glutamate + 2 phosphate + cob(II)yrinic acid a,c diamide(4-) ⇌ cob(II)yrinate(6-) + 2 H2O + 2 ATP + 2 L-glutamine zwitterion  (intracellular)
   Genes: GSU3006

26. R05814, EC 5.4.1.2
   cob(II)yrinate(6-) ⇌ cobalt-precorrin-8X  (intracellular)
   Genes: GSU2999

27. R05224, EC 6.3.5.9
   2 H2O + 2 ATP + 2 L-glutamine zwitterion + hydrogenobyrinate ⇌ 2 H(+) + 2 ADP + 2 L-glutamate + 2 phosphate + hydrogenobyrinate a,c-diamide  (intracellular)
   Genes: GSU3006 or MetaCyc_GH27_894_MONOMER or MetaCyc_GH27_1698_MONOMER or MetaCyc_GH27_3045_MONOMER

28. R05225, EC 6.3.5.10
   4 H(+) + 4 ADP + adenosylcobyrate + 4 L-glutamate + 4 phosphate ⇌ adenosylcob(III)yrinate a,c-diamide + 4 H2O + 4 ATP + 4 L-glutamine zwitterion  (intracellular)
   Genes: GSU2992 or MetaCyc_GH27_3031_MONOMER

29. ATP:cob(I)yrinic acid-a,c-diamide Cobeta-adenosyltransferase, EC 2.5.1.17
   H(+) + ATP + Cob(I)yrinate a,c diamide ⇌ adenosylcob(III)yrinate a,c-diamide + triphosphate(4-)  (intracellular)
   Genes: GSU1577

30. ATP:cobinamide Cobeta-adenosyltransferase, EC 2.5.1.17
   H(+) + cob(I)inamide + ATP ⇌ triphosphate(4-) + adenosylcobinamide  (intracellular)
   Genes: GSU1577 or MetaCyc_GH27_1594_MONOMER

31. R05221, EC 2.7.1.156
   H(+) + ADP + adenosylcobinamide phosphate(1-) ⇌ ATP + adenosylcobinamide  (intracellular)
   Genes: GSU3010

32. R06558, EC 2.7.1.156
   H(+) + GTP + adenosylcobinamide ⇌ H(+) + GDP(2-) + adenosylcobinamide phosphate(1-)  (intracellular)
   Genes: GSU3010

33. R05222, EC 2.7.7.62
   H(+) + GTP + adenosylcobinamide phosphate(1-) ⇌ diphosphate(3-) + adenosylcobinamide-GDP  (intracellular)
   Genes: GSU3010

34. R05223, EC 2.7.8.26
   H(+) + GMP(3-) + adenosylcobalamin ⇌ adenosylcobinamide-GDP + alpha-ribazole  (intracellular)
   Genes: GSU3008 or MetaCyc_GH27_2189_MONOMER or MetaCyc_GH27_3047_MONOMER

35. R04594, EC 3.1.3.73
   alpha-ribazole + phosphate ⇌ alpha-ribazole 5'-phosphate(2-) + H2O  (intracellular)
   Genes: GSU3007

36. Nicotinate-nucleotide:dimethylbenzimidazole phospho-D-ribosyltransferase, EC 2.4.2.21
   H(+) + alpha-ribazole 5'-phosphate(2-) + nicotinate ⇌ 5,6-dimethylbenzimidazole + nicotinate beta-D-ribonucleotide  (intracellular)
   Genes: GSU3009 or MetaCyc_GH27_3048_MONOMER

37. adenosylcobyric acid:(R)-1-aminopropan-2-yl phosphate ligase, EC 6.3.1.10
   H(+) + ADP + adenosylcobinamide phosphate(1-) + phosphate ⇌ (R)-1-ammoniopropan-2-yl phosphate(1-) + ATP + adenosylcobyrate  (intracellular)
   Genes: GSU2990

38. adenosylcobyric acid:(R)-1-aminopropan-2-ol ligase (ADP-forming), EC 6.3.1.10
   H(+) + adenosylcobinamide + ADP + phosphate ⇌ (2R)-2-hydroxypropylammonium + ATP + adenosylcobyrate  (intracellular)
   Genes: GSU2990

39. adenosylcobinamide amidohydrolase, EC 3.5.1.90
   H2O + adenosylcobinamide ⇌ (2R)-2-hydroxypropylammonium + adenosylcobyrate  (intracellular)
   Genes: GSU2990

40. L-threonine-O-3-phosphate carboxy-lyase, EC 4.1.1.81
   H(+) + O-phosphonato-L-threonine(2-) ⇌ CO(2) + (R)-1-ammoniopropan-2-yl phosphate(1-)  (intracellular)
   Genes: MetaCyc_GH27_3028_MONOMER

41. Uroporphyrinogen-III carboxy-lyase, EC 4.1.1.37
   4 H(+) + uroporphyrinogen III(8-) ⇌ 4 CO(2) + coproporphyrinogen III(4-)  (intracellular)
   Genes: GSU3453 or MetaCyc_GH27_3493_MONOMER

42. Uroporphyrinogen I carboxy-lyase, EC 4.1.1.37
   4 H(+) + uroporphyrinogen I ⇌ 4 CO(2) + coproporphyrinogen I  (intracellular)
   Genes: GSU3453 or MetaCyc_GH27_3493_MONOMER

43. ATP:cob(I)alamin Co-beta-adenosyltransferase, EC 2.5.1.17
   H(+) + ATP + cob(I)alamin ⇌ triphosphate(4-) + adenosylcobalamin  (intracellular)
   Genes: MetaCyc_GH27_1594_MONOMER

44. S-Adenosyl-L-methionine:uroporphyrin-III C-methyltransferase, EC 4.99.1.4
   H(+) + 2 H(+) + siroheme ⇌ Fe(2+) + sirohydrochlorin  (intracellular)
   Genes: GSU3282 or MetaCyc_GH27_3321_MONOMER

45. protoheme ferro-lyase (protoporphyrin-forming), EC 4.99.1.1
   2 H(+) + heme b ⇌ Fe(2+) + Protoporphyrin  (intracellular)
   Genes: GSU3312 or MetaCyc_GH27_3353_MONOMER

46. protoporphyrinogen IX:menaquinone oxidoreductase, EC 1.3.5.3
   Protoporphyrin + 3 Menaquinol ⇌ protoporphyrinogen(2-) + 3 Menaquinone  (intracellular)
   Genes: GSU0012

47. Hydroxymethylbilane hydro-lyase(cyclizing), EC 4.2.1.75
   H2O + uroporphyrinogen III(8-) ⇌ preuroporphyrinogen(8-)  (intracellular)
   Genes: GSU3286

48. porphobilinogen:(4-[2-carboxyethyl]-3-[carboxymethyl]pyrrol-2-yl)methyltransferase (hydrolysing), EC 2.5.1.61, 4.2.1.24, 4.3.1.8
   H2O + 4 porphobilinogen(1-) ⇌ 4 NH4(+) + preuroporphyrinogen(8-)  (intracellular)
   Genes: GSU3285

49. magnesium-protoporphyrin-IX 13-monomethyl ester,NADPH:oxygen oxidoreductase (hydroxylating), EC 1.14.13.81
   2 H2O + NADP(+) + divinyl protochlorophyllide a ⇌ H(+) + dioxygen + NADPH + 131-oxo-magnesium-protoporphyrin IX 13-monomethyl ester  (intracellular)
   Genes: GSU2888

50. 5-aminolevulinate hydro-lyase (adding 5-aminolevulinate and cyclizing; porphobilinogen-forming), EC 4.2.1.24
   H(+) + 2 H2O + porphobilinogen(1-) ⇌ 2 5-aminolevulinate  (intracellular)
   Genes: GSU0135 or MetaCyc_GH27_141_MONOMER

51. Precorrin 8X 11,12-methylmutase, EC 5.4.1.2
   H(+) + precorrin-8X(7-) ⇌ hydrogenobyrinate  (intracellular)
   Genes: GSU2999 or MetaCyc_GH27_3038_MONOMER

Genes: GSU0030, MetaCyc_GH27_31_MONOMER, GSU2888, GSU0223, MetaCyc_GH27_229_MONOMER, GSU3312, MetaCyc_GH27_3353_MONOMER, GSU1307, GSU0012, MetaCyc_GH27_13_MONOMER, GSU3453, MetaCyc_GH27_3493_MONOMER, GSU3286, GSU3285, GSU0135, MetaCyc_GH27_141_MONOMER, GSU0337, MetaCyc_GH27_342_MONOMER, GSU3284, MetaCyc_GH27_3323_MONOMER, GSU1219, MetaCyc_GH27_1230_MONOMER, GSU3282, MetaCyc_GH27_3321_MONOMER, GSU2995, GSU2994, MetaCyc_GH27_3033_MONOMER, GSU2999, MetaCyc_GH27_3038_MONOMER, GSU3006, MetaCyc_GH27_894_MONOMER, MetaCyc_GH27_1698_MONOMER, MetaCyc_GH27_3045_MONOMER, GSU2158, GSU1577, GSU2992, MetaCyc_GH27_3031_MONOMER, MetaCyc_GH27_1594_MONOMER, GSU3010, GSU3008, MetaCyc_GH27_2189_MONOMER, MetaCyc_GH27_3047_MONOMER, GSU3007, GSU3009, MetaCyc_GH27_3048_MONOMER, GSU2990, GSU2996, MetaCyc_GH27_3035_MONOMER, GSU2993, GSU2997, MetaCyc_GH27_3039_MONOMER, MetaCyc_GH27_3028_MONOMER

Subsystem: Porphyrin and chlorophyll metabolism